Model Exported from COBRA Toolbox (hongzhonglu/yeast_GEM_multi_omics_analysis): Valine, leucine and isoleucine metabolism
Organism: Saccharomyces cerevisiae S288C
19 reactions and 11 genes.

- 2-oxobutanoate + H+ + pyruvate => (S)-2-acetyl-2-hydroxybutanoate + carbon dioxide in the cytoplasm. 2-aceto-2-hydroxybutanoate synthase, encoded by (ILV6 and ILV2) or ILV2.
- (S)-2-acetyl-2-hydroxybutanoate + H+ + NADPH => (2R,3R)-2,3-dihydroxy-3-methylpentanoate + NADP(+) in the cytoplasm. ketol-acid reductoisomerase (2-aceto-2-hydroxybutanoate), encoded by ILV5.
- (2R,3R)-2,3-dihydroxy-3-methylpentanoate => (S)-3-methyl-2-oxopentanoate + H2O in the cytoplasm. dihydroxy-acid dehydratase (2,3-dihydroxy-3-methylpentanoate), encoded by ILV3.
- (2S)-2-isopropyl-3-oxosuccinate + H+ => 4-methyl-2-oxopentanoate + carbon dioxide in the cytoplasm. 2-oxo-4-methyl-3-carboxypentanoate decarboxylation, no gene assigned.
- (2R,3S)-3-isopropylmalate <=> 2-isopropylmaleic acid + H2O in the cytoplasm. 3-isopropylmalate dehydratase, encoded by LEU1.
- 2-isopropylmaleic acid + H2O <=> 2-isopropylmalate in the cytoplasm. 2-isopropylmalate hydratase, encoded by LEU1.
- (2R,3S)-3-isopropylmalate + NAD => (2S)-2-isopropyl-3-oxosuccinate + H+ + NADH in the cytoplasm. 3-isopropylmalate dehydrogenase, encoded by LEU2.
- (2S)-2-isopropyl-3-oxosuccinate + H+ => 4-methyl-2-oxopentanoate + carbon dioxide in the cytoplasm. 2-oxo-4-methyl-3-carboxypentanoate decarboxylation, no gene assigned.
- 2-oxoglutarate + L-leucine <=> 4-methyl-2-oxopentanoate + L-glutamate in the cytoplasm. leucine transaminase, encoded by BAT2.
- 2-oxoglutarate + L-isoleucine <=> (S)-3-methyl-2-oxopentanoate + L-glutamate in the cytoplasm. isoleucine transaminase, encoded by BAT2.
- 2-oxoglutarate + L-valine <=> 3-methyl-2-oxobutanoate + L-glutamate in the cytoplasm. valine transaminase, encoded by BAT2.
- 3-methyl-2-oxobutanoate + acetyl-CoA + H2O => 2-isopropylmalate + coenzyme A + H+ in the cytoplasm. 2-isopropylmalate synthase, encoded by LEU4 or LEU9.
- H+ + 2 pyruvate => 2-acetyllactic acid + carbon dioxide in the cytoplasm. acetolactate synthase, encoded by (ILV6 and ILV2) or ILV2.
- 2-acetyllactic acid + H+ + NADPH => (R)-2,3-dihydroxy-3-methylbutanoate + NADP(+) in the cytoplasm. acetohydroxy acid isomeroreductase, encoded by ILV5.
- (R)-2,3-dihydroxy-3-methylbutanoate => 3-methyl-2-oxobutanoate + H2O in the cytoplasm. dihydroxy-acid dehydratase (2,3-dihydroxy-3-methylbutanoate), encoded by ILV3.
- 3-methyl-2-oxobutanoate + acetyl-CoA + H2O => 2-isopropylmalate + coenzyme A + H+ in the cytoplasm. 2-isopropylmalate synthase, encoded by LEU4.
- 2-oxoglutarate + L-valine <=> 3-methyl-2-oxobutanoate + L-glutamate in the cytoplasm. valine transaminase, mitochondiral, encoded by BAT1.
- H2O + NAD + (S)-Methylmalonate semialdehyde <=> 2 H+ + NADH + Methylmalonate in the cytoplasm. (S)-Methylmalonate semialdehyde:NAD+ oxidoreductase, encoded by HFD1. added after new annotation (PR #142)
- NAD + (2R,3S)-3-methylmalate => 2-oxobutanoate + carbon dioxide + NADH in the cytoplasm. (2R,3S)-3-methylmalate:NAD+ oxidoreductase, no gene assigned. metabolites observed in metabolomics data (PR #156)